CoA synthesis in Myroides odoratimimus CIP 101113
Subsystem of AGORA2 Myroides odoratimimus CIP 101113, a genome-scale metabolic model of Myroides odoratimimus CIP 101113, version 2.01. It holds 11 reactions and 9 genes.
Reactions are grouped by the subsystem they have in other AGORA2 strains.

1. 3-methyl-2-oxobutanoate hydroxymethyltransferase, EC 2.1.2.11
   3-methyl-2-oxobutanoate + H2O + 5,10-Methylenetetrahydrofolate -> 2-Dehydropantoate + 5,6,7,8-Tetrahydrofolate  (cytoplasm)
   Genes: HMPREF9715_RS06025

2. 2 dehydropantoate 2 reductase, EC 1.1.1.169
   2-Dehydropantoate + H+ + NADPH <-> NADP+ + (R)-Pantoate  (cytoplasm)
   Genes: HMPREF9715_RS12565 or HMPREF9715_RS10385

3. pantothenate synthase, EC 6.3.2.1
   beta-alanine + ATP + (R)-Pantoate -> AMP + H+ + (R)-Pantothenate + Diphosphate  (cytoplasm)
   Genes: HMPREF9715_RS01260

4. Pantothenate Kinase, EC 2.7.1.33
   ATP + (R)-Pantothenate -> D-4-Phosphopantothenate + ADP + H+  (cytoplasm)
   Genes: HMPREF9715_RS03645

5. Phosphopantothenate-Cysteine Ligase, EC 6.3.2.-, 6.3.2.5
   D-4-Phosphopantothenate + ATP + L-cysteine -> N-((R)-4-Phosphopantothenoyl)-L-cysteine + AMP + H+ + Diphosphate  (cytoplasm)
   Genes: HMPREF9715_RS15095

6. Phosphopantothenoylcysteine Decarboxylase, EC 4.1.1.36
   N-((R)-4-Phosphopantothenoyl)-L-cysteine + H+ -> CO2 + Pantetheine 4-phosphate  (cytoplasm)
   Genes: HMPREF9715_RS15095 and HMPREF9715_RS15095

7. Phosphopantetheine Adenylyltransferase (Ec 2.7.7.3)
   ATP + H+ + Pantetheine 4-phosphate -> Dephospho-CoA + Diphosphate  (cytoplasm)
   Genes: HMPREF9715_RS04335

8. Dephospho Coenzyme A Kinase, EC 2.7.1.24
   ATP + Dephospho-CoA -> ADP + CoA + H+  (cytoplasm)
   Genes: HMPREF9715_RS08470

9. (R)-4-Phosphopantothenate:L-Cysteine Ligase Ec:6.3.2.5
   D-4-Phosphopantothenate + CTP + L-cysteine -> N-((R)-4-Phosphopantothenoyl)-L-cysteine + CMP + H+ + Diphosphate  (cytoplasm)
   Genes: HMPREF9715_RS15095

10. acyl-carrier protein synthase, EC 2.7.8.7
   apoprotein + CoA -> acyl carrier protein + H+ + adenosine 3,5-bismonophosphate(4-)  (cytoplasm)

11. [acyl-carrier-protein] phosphodiesterase, EC 3.1.4.14
   acyl carrier protein + H2O -> apoprotein + H+ + Pantetheine 4-phosphate  (cytoplasm)
   Genes: HMPREF9715_RS13070